Folate biosynthesis in Helicobacter pylori 51
Subsystem of 290847.5 (emmamglass/PATHGENN), a genome-scale metabolic model of Helicobacter pylori 51. It holds 16 reactions and 13 genes.
The model file names no subsystems; reactions are grouped by the subsystem or pathway that their identifiers have in BiGG, VMH, KEGG or MetaCyc, so a group may be only a fragment of its pathway.
Gene identifiers with a prefix, such as hpd:KHP_0866, appear to be sequence matches in KEGG and can belong to other species.

- H2O + GTP => Formamidopyrimidine nucleoside triphosphate + H+ in the cytosol. Gtp 8,9-Hydrolase (EC 3.5.4.16), encoded by hpd:KHP_0866 or hpd:KHP_0897 or wsu:WS2117.
- H2O + Formamidopyrimidine nucleoside triphosphate <=> Formate + 2,5-Diaminopyrimidine nucleoside triphosphate + H+ in the cytosol. Formamidopyrimidine Nucleoside Triphosphate Amidohydrolase (EC 3.5.4.16), encoded by hpd:KHP_0866 or hpd:KHP_0897 or wsu:WS2117.
- 2,5-Diaminopyrimidine nucleoside triphosphate <=> 2,5-Diamino-6-(5'-triphosphoryl-3',4'-trihydroxy-2'-oxopentyl)- amino-4-oxopyrimidine in the cytosol. 2,5-Diaminopyrimidine Nucleoside Triphosphate Mutase (EC 3.5.4.16), encoded by hpd:KHP_0866 or hpd:KHP_0897 or wsu:WS2117.
- 2,5-Diamino-6-(5'-triphosphoryl-3',4'-trihydroxy-2'-oxopentyl)- amino-4-oxopyrimidine => H2O + 7,8-Dihydroneopterin 3'-triphosphate in the cytosol. 2-Amino-4-Hydroxy-6-(Erythro-1,2,3-Trihydroxypropyl) Dihydropteridine Triphosphate Hydrolase (EC 3.5.4.16), encoded by hpd:KHP_0866 or hpd:KHP_0897 or wsu:WS2117.
- 7,8-Dihydroneopterin 3'-triphosphate <=> Triphosphate + 6-Pyruvoyltetrahydropterin in the cytosol. 2-Amino-4-Hydroxy-6-(Erythro-1,2,3-Trihydroxypropyl) Dihydropteridine Triphosphate Lyase (EC 4.2.3.12), encoded by hpd:KHP_0870.
- H2O + 7,8-Dihydroneopterin 3'-triphosphate <=> 2-amino-4-oxo-3,4,5,6,7,8-hexahydropteridine-6-carboxylate + H+ + Acetaldehyde + Triphosphate in the cytosol. 7,8-Dihydroneopterin 3'-Triphosphate Acetaldehyde-Lyase (6-Carboxy-5,6,7,8-Tetrahydropterin And Triphosphate-Forming) (EC 4.1.2.50), encoded by hpd:KHP_0870.
- H2O + 7,8-Dihydroneopterin 3'-triphosphate => Dihydroneopterin phosphate + PPi + H+ in the cytosol. Dihydroneopterin triphosphate pyrophosphatase (EC 3.6.1.-, 3.6.1.67), encoded by ptu:PTUN_a2274.
- H2O + GTP => 8-amino-2,12,12-trihydroxy-4,4a,5a,6,9,10,11,11a,12,12a-decahydro-[1,3,2]dioxaphosphinino[4',5':5,6]pyrano[3,2-g]pteridine 2-oxide + PPi + H+ in the cytosol. Molybdenum Cofactor Biosynthesis Protein 1 (EC 4.1.99.18), encoded by tpe:Tpen_0597 or hpd:KHP_0559.
- 2-amino-4-oxo-4,7-dihydro-3H-pyrrolo[2,3-d]pyrimidine-5-carboxylate + ATP + NH3 => 7-Cyano-7-deazaguanine + H2O + ADP + Phosphate + H+ in the cytosol. 7-carboxy-7-carbaguanine:ammonia ligase (ADP-forming) (EC 6.3.4.20), encoded by hpd:KHP_0681.
- L-Glutamine + Chorismate <=> ADC + L-Glutamate in the cytosol. Aminodeoxychorismate Synthase (EC 2.6.1.85), encoded by hpd:KHP_0290.
- Dihydropteroate + ATP + L-Glutamate => Dihydrofolate + ADP + Phosphate + H+ in the cytosol. 7,8-dihydrofolate synthetase (EC 6.3.2.12, 6.3.2.17), encoded by hpd:KHP_1417.
- ADC => ABEE + Pyruvate + H+ in the cytosol. Aminodeoxychorismate Lyase (EC 4.1.3.38), encoded by hpd:KHP_0290.
- ABEE + 2-Amino-4-hydroxy-6-hydroxymethyl-7-8-dihydropteridinediphosphate => PPi + Dihydropteroate in the cytosol. (2-amino-4-hydroxy-7,8-dihydropteridin-6-yl)methyl-diphosphate:4-aminobenzoate 2-amino-4-hydroxydihydropteridine-6-methenyltransferase (EC 2.5.1.15), encoded by hpd:KHP_1128.
- ABEE + 6-hydroxymethyl dihydropterin <=> H2O + Dihydropteroate in the cytosol. 2-Amino-4-hydroxy-6-hydroxymethyl-7,8-dihydropteridine:4- (EC 2.5.1.15), encoded by hpd:KHP_1128.
- Dihydroneopterin <=> Glycolaldehyde + 6-hydroxymethyl dihydropterin in the cytosol. Dihydroneopterin Aldolase (EC 4.1.2.25), encoded by hpu:HPCU_07610.
- 6-hydroxymethyl dihydropterin + ATP <=> 2-Amino-4-hydroxy-6-hydroxymethyl-7-8-dihydropteridinediphosphate + AMP + 2 H+ in the cytosol. 2-amino-4-hydroxy-6-hydroxymethyldihydropteridine diphosphokinase (EC 2.7.6.3), encoded by hpz:HPKB_0416.

Genes: hpd:KHP_0870, ptu:PTUN_a2274, hpd:KHP_1417, hpd:KHP_0866, hpd:KHP_0897, wsu:WS2117, tpe:Tpen_0597, hpd:KHP_0559, hpd:KHP_0681, hpd:KHP_0290, hpz:HPKB_0416, hpd:KHP_1128, hpu:HPCU_07610